Alanine and Aspartate Metabolism in an organism or community that the file does not name
Subsystem of ZS_bin_21_pep (JianfengLiu1/Biohydrogen_GEMs_iMeta), a genome-scale metabolic model of an organism or community that the file does not name. It holds 6 reactions and 7 genes.
The model file names no subsystems; reactions are grouped by the subsystem or pathway that their identifiers have in BiGG, VMH, KEGG or MetaCyc, so a group may be only a fragment of its pathway.

1. Alanine racemase, EC 5.1.1.1
   L-Alanine <=> D-Alanine  (cytosol)
   Genes: ZS_bin_21_GM000243 or ZS_bin_21_GM000898 or ZS_bin_21_GM001049
   Rhea 20249, 20250; KEGG R00401; MetaNetX MNXR95693

2. L-alanine transaminase, EC 2.6.1.2
   2-Oxoglutarate + L-Alanine <=> L-Glutamate + Pyruvate  (cytosol)
   Genes: ZS_bin_21_GM000284
   Rhea 19453, 19454; KEGG R00258; MetaNetX MNXR95698

3. Aspartate transaminase, EC 2.6.1.1
   2-Oxoglutarate + L-Aspartate <=> L-Glutamate + Oxaloacetate  (cytosol)
   Genes: ZS_bin_21_GM000725
   Rhea 21824, 21825; KEGG R00355; MetaNetX MNXR96079

4. L-asparaginase, EC 3.5.1.1, 3.5.1.38, 3.5.5.4
   L-Asparagine + H2O => L-Aspartate + Ammonium  (cytosol)
   Genes: ZS_bin_21_GM000297
   Rhea 21016, 21017; KEGG R00485; MetaNetX MNXR96056

5. Asparagine synthase (glutamine-hydrolysing), EC 6.3.5.4
   L-Aspartate + ATP + L-Glutamine + H2O => AMP + L-Asparagine + L-Glutamate + H+ + Diphosphate  (cytosol)
   Genes: ZS_bin_21_GM000297
   Rhea 12228, 12229; KEGG R00578; MetaNetX MNXR96059

6. Asparagine synthetase, EC 6.3.1.1, 6.3.5.4
   L-Aspartate + ATP + Ammonium => AMP + L-Asparagine + H+ + Diphosphate  (cytosol)
   Genes: ZS_bin_21_GM000081
   Rhea 11372, 11373; KEGG R00483; MetaNetX MNXR96060